Folate biosynthesis in an organism or community that the file does not name
Subsystem of YT_bin_6_pep (JianfengLiu1/Biohydrogen_GEMs_iMeta), a genome-scale metabolic model of an organism or community that the file does not name. It holds 3 reactions and 1 gene.
The model file names no subsystems; reactions are grouped by the subsystem or pathway that their identifiers have in BiGG, VMH, KEGG or MetaCyc, so a group may be only a fragment of its pathway.

- Dihydroneopterin -> 2 Amino 4 hydroxy 6 hydroxymethyl 7 8 dihydropteridine + Glycolaldehyde in the cytosol. Dihydroneopterin aldolase, no gene assigned.
- 2 Amino 4 hydroxy 6 hydroxymethyl 7 8 dihydropteridine + 4-Aminobenzoate -> Dihydropteroate + H2O in the cytosol. Dihydropteroate synthase, encoded by YT_bin_6_GM000735.
- Chorismate + Ammonium -> 4-amino-4-deoxychorismate + H2O in the cytosol. PABB (EC 2.6.1.85), no gene assigned.